One subsystem of Path2Models BMID000000141041, a genome-scale metabolic model of Scheffersomyces stipitis (strain ATCC 58785 / CBS 6054 / NBRC 10063 / NRRL Y-11545): 3 reactions and 5 genes.
The model assigns no subsystems; reactions are grouped by the KEGG pathway of their KEGG reaction, so a group may be only a fragment of its pathway. Arrows are two-way because the pipeline did not curate directions.

1. L-Glutamine amidohydrolase, EC 1.4.1.13, 1.4.7.1, 3.5.1.2, 3.5.1.38, 4.3.3.6, 6.3.5.4, 6.3.5.5
   H2O + L-glutamine zwitterion <=> NH4(+) + L-glutamate  (intracellular)
   Genes: GLN1
   KEGG R00256

2. L-glutamate:NAD+ oxidoreductase (deaminating), EC 1.4.1.2, 1.4.1.3, 1.4.1.4
   H2O + NAD(+) + L-glutamate <=> H(+) + NADH(2-) + NH4(+) + 2-oxoglutarate  (intracellular)
   Genes: GDH2 or GDH3 or AAT22 or GLT1
   KEGG R00243

3. L-Glutamate:NADP+ oxidoreductase (deaminating), EC 1.4.1.13, 1.4.1.2, 1.4.1.3, 1.4.1.4
   H2O + NADP(+) + L-glutamate <=> H(+) + NH4(+) + 2-oxoglutarate + NADPH  (intracellular)
   Genes: GDH3 or AAT22 or GDH2 or GLT1
   KEGG R00248

Subsystem: D-Glutamine and D-glutamate metabolism